# Metabolic pathways - Vibrio syngnathi (part 1 of 8)
KEGG pathway vsy01100
Organism: Vibrio syngnathi (Prokaryotes > Bacteria > other Gammaproteobacteria > Vibrio)
Derived from the reference map by orthology, which does not show that the pathway is active here.
Class: Pathway map

Fatty acid biosynthesis, elongation (module M00083, complete in this genome):
(1) Acetyl-[acyl-carrier protein] + Malonyl-[acyl-carrier protein] <=> Acetoacetyl-[acp]. Acetyl-[acyl-carrier protein] + Malonyl-[acyl-carrier protein] <=> Acetoacetyl-[acp] + CO2 + Acyl-carrier protein (R04355, EC 2.3.1.179, 2.3.1.41). Catalysed by 3-oxoacyl-[acyl-carrier-protein] synthase I: fabF_2 (K08M4_07790), fabB (K08M4_09030); 3-oxoacyl-[acyl-carrier-protein] synthase II: fabF_1 (K08M4_07760), fabF_3 (K08M4_10240).
(2) Acetoacetyl-[acp] <=> (3R)-3-Hydroxybutanoyl-[acyl-carrier protein]. (3R)-3-Hydroxybutanoyl-[acyl-carrier protein] + NADP+ <=> Acetoacetyl-[acp] + NADPH + H+ (R04533, EC 1.1.1.100). Catalysed by 3-oxoacyl-[acyl-carrier protein] reductase: fabG_1 (K08M4_07770), fabG_2 (K08M4_10220).
(3) (3R)-3-Hydroxybutanoyl-[acyl-carrier protein] <=> But-2-enoyl-[acyl-carrier protein]. (3R)-3-Hydroxybutanoyl-[acyl-carrier protein] <=> But-2-enoyl-[acyl-carrier protein] + H2O (R04428, EC 4.2.1.59). Catalysed by 3-hydroxyacyl-[acyl-carrier protein] dehydratase / trans-2-decenoyl-[acyl-carrier protein] isomerase: fabA (K08M4_15580); 3-hydroxyacyl-[acyl-carrier-protein] dehydratase: fabZ (K08M4_22420).
(4) But-2-enoyl-[acyl-carrier protein] <=> Butyryl-[acp]. Butyryl-[acp] + NAD+ <=> But-2-enoyl-[acyl-carrier protein] + NADH + H+ (R04429, EC 1.3.1.9). Catalysed by enoyl-[acyl-carrier protein] reductase / trans-2-enoyl-CoA reductase (NAD+): K08M4_17380, K08M4_37190.
(5) Butyryl-[acp] + Malonyl-[acyl-carrier protein] <=> 3-Oxohexanoyl-[acp]. Butyryl-[acp] + Malonyl-[acyl-carrier protein] <=> 3-Oxohexanoyl-[acp] + CO2 + Acyl-carrier protein (R04952, EC 2.3.1.179, 2.3.1.41). Catalysed by 3-oxoacyl-[acyl-carrier-protein] synthase I: fabF_2, fabB; 3-oxoacyl-[acyl-carrier-protein] synthase II: fabF_1, fabF_3.
(6) 3-Oxohexanoyl-[acp] <=> (3R)-3-Hydroxyhexanoyl-[acyl-carrier protein]. (3R)-3-Hydroxyhexanoyl-[acyl-carrier protein] + NADP+ <=> 3-Oxohexanoyl-[acp] + NADPH + H+ (R04953, EC 1.1.1.100). Catalysed by 3-oxoacyl-[acyl-carrier protein] reductase: fabG_1, fabG_2.
(7) (3R)-3-Hydroxyhexanoyl-[acyl-carrier protein] <=> trans-Hex-2-enoyl-[acp]. (3R)-3-Hydroxyhexanoyl-[acyl-carrier protein] <=> trans-Hex-2-enoyl-[acp] + H2O (R04954, EC 4.2.1.59). Catalysed by 3-hydroxyacyl-[acyl-carrier protein] dehydratase / trans-2-decenoyl-[acyl-carrier protein] isomerase: fabA; 3-hydroxyacyl-[acyl-carrier-protein] dehydratase: fabZ.
(8) trans-Hex-2-enoyl-[acp] <=> Hexanoyl-[acp]. Hexanoyl-[acp] + NAD+ <=> trans-Hex-2-enoyl-[acp] + NADH + H+ (R04955, EC 1.3.1.9). Catalysed by enoyl-[acyl-carrier protein] reductase / trans-2-enoyl-CoA reductase (NAD+): K08M4_17380, K08M4_37190.
(9) Hexanoyl-[acp] + Malonyl-[acyl-carrier protein] <=> 3-Oxooctanoyl-[acp]. Hexanoyl-[acp] + Malonyl-[acyl-carrier protein] <=> 3-Oxooctanoyl-[acp] + CO2 + Acyl-carrier protein (R04957, EC 2.3.1.179, 2.3.1.41). Catalysed by 3-oxoacyl-[acyl-carrier-protein] synthase I: fabF_2, fabB; 3-oxoacyl-[acyl-carrier-protein] synthase II: fabF_1, fabF_3.
(10) 3-Oxooctanoyl-[acp] <=> (3R)-3-Hydroxyoctanoyl-[acyl-carrier protein]. (3R)-3-Hydroxyoctanoyl-[acyl-carrier protein] + NADP+ <=> 3-Oxooctanoyl-[acp] + NADPH + H+ (R04536, EC 1.1.1.100). Catalysed by 3-oxoacyl-[acyl-carrier protein] reductase: fabG_1, fabG_2.
(11) (3R)-3-Hydroxyoctanoyl-[acyl-carrier protein] <=> trans-Oct-2-enoyl-[acp]. (3R)-3-Hydroxyoctanoyl-[acyl-carrier protein] <=> trans-Oct-2-enoyl-[acp] + H2O (R04537, EC 4.2.1.59). Catalysed by 3-hydroxyacyl-[acyl-carrier protein] dehydratase / trans-2-decenoyl-[acyl-carrier protein] isomerase: fabA; 3-hydroxyacyl-[acyl-carrier-protein] dehydratase: fabZ.
(12) trans-Oct-2-enoyl-[acp] <=> Octanoyl-[acp]. Octanoyl-[acp] + NAD+ <=> trans-Oct-2-enoyl-[acp] + NADH + H+ (R04958, EC 1.3.1.9). Catalysed by enoyl-[acyl-carrier protein] reductase / trans-2-enoyl-CoA reductase (NAD+): K08M4_17380, K08M4_37190.
(13) Octanoyl-[acp] + Malonyl-[acyl-carrier protein] <=> 3-Oxodecanoyl-[acp]. Octanoyl-[acp] + Malonyl-[acyl-carrier protein] <=> 3-Oxodecanoyl-[acp] + CO2 + Acyl-carrier protein (R04960, EC 2.3.1.179, 2.3.1.41). Catalysed by 3-oxoacyl-[acyl-carrier-protein] synthase I: fabF_2, fabB; 3-oxoacyl-[acyl-carrier-protein] synthase II: fabF_1, fabF_3.
(14) 3-Oxodecanoyl-[acp] <=> (3R)-3-Hydroxydecanoyl-[acyl-carrier protein]. (3R)-3-Hydroxydecanoyl-[acyl-carrier protein] + NADP+ <=> 3-Oxodecanoyl-[acp] + NADPH (R04534, EC 1.1.1.100). Catalysed by 3-oxoacyl-[acyl-carrier protein] reductase: fabG_1, fabG_2.
(15) (3R)-3-Hydroxydecanoyl-[acyl-carrier protein] <=> trans-Dec-2-enoyl-[acp]. (3R)-3-Hydroxydecanoyl-[acyl-carrier protein] <=> trans-Dec-2-enoyl-[acp] + H2O (R04535, EC 4.2.1.59). Catalysed by 3-hydroxyacyl-[acyl-carrier protein] dehydratase / trans-2-decenoyl-[acyl-carrier protein] isomerase: fabA; 3-hydroxyacyl-[acyl-carrier-protein] dehydratase: fabZ.
(16) trans-Dec-2-enoyl-[acp] <=> Decanoyl-[acp]. Decanoyl-[acp] + NAD+ <=> trans-Dec-2-enoyl-[acp] + NADH + H+ (R04961, EC 1.3.1.9). Catalysed by enoyl-[acyl-carrier protein] reductase / trans-2-enoyl-CoA reductase (NAD+): K08M4_17380, K08M4_37190.
(17) Decanoyl-[acp] + Malonyl-[acyl-carrier protein] <=> 3-Oxododecanoyl-[acp]. Decanoyl-[acp] + Malonyl-[acyl-carrier protein] <=> 3-Oxododecanoyl-[acp] + CO2 + Acyl-carrier protein (R04963, EC 2.3.1.179, 2.3.1.41). Catalysed by 3-oxoacyl-[acyl-carrier-protein] synthase I: fabF_2, fabB; 3-oxoacyl-[acyl-carrier-protein] synthase II: fabF_1, fabF_3.
(18) 3-Oxododecanoyl-[acp] <=> (3R)-3-Hydroxydodecanoyl-[acyl-carrier protein]. (3R)-3-Hydroxydodecanoyl-[acyl-carrier protein] + NADP+ <=> 3-Oxododecanoyl-[acp] + NADPH + H+ (R04964, EC 1.1.1.100). Catalysed by 3-oxoacyl-[acyl-carrier protein] reductase: fabG_1, fabG_2.
(19) (3R)-3-Hydroxydodecanoyl-[acyl-carrier protein] <=> trans-Dodec-2-enoyl-[acp]. (3R)-3-Hydroxydodecanoyl-[acyl-carrier protein] <=> trans-Dodec-2-enoyl-[acp] + H2O (R04965, EC 4.2.1.59). Catalysed by 3-hydroxyacyl-[acyl-carrier protein] dehydratase / trans-2-decenoyl-[acyl-carrier protein] isomerase: fabA; 3-hydroxyacyl-[acyl-carrier-protein] dehydratase: fabZ.
(20) trans-Dodec-2-enoyl-[acp] <=> Dodecanoyl-[acyl-carrier protein]. Dodecanoyl-[acyl-carrier protein] + NAD+ <=> trans-Dodec-2-enoyl-[acp] + NADH + H+ (R04724, EC 1.3.1.9). Catalysed by enoyl-[acyl-carrier protein] reductase / trans-2-enoyl-CoA reductase (NAD+): K08M4_17380, K08M4_37190.
(21) Dodecanoyl-[acyl-carrier protein] + Malonyl-[acyl-carrier protein] <=> 3-Oxotetradecanoyl-[acp]. Dodecanoyl-[acyl-carrier protein] + Malonyl-[acyl-carrier protein] <=> 3-Oxotetradecanoyl-[acp] + CO2 + Acyl-carrier protein (R04726, EC 2.3.1.179, 2.3.1.41). Catalysed by 3-oxoacyl-[acyl-carrier-protein] synthase I: fabF_2, fabB; 3-oxoacyl-[acyl-carrier-protein] synthase II: fabF_1, fabF_3.
(22) 3-Oxotetradecanoyl-[acp] <=> (3R)-3-Hydroxytetradecanoyl-[acyl-carrier protein]. (3R)-3-Hydroxytetradecanoyl-[acyl-carrier protein] + NADP+ <=> 3-Oxotetradecanoyl-[acp] + NADPH + H+ (R04566, EC 1.1.1.100). Catalysed by 3-oxoacyl-[acyl-carrier protein] reductase: fabG_1, fabG_2.
(23) (3R)-3-Hydroxytetradecanoyl-[acyl-carrier protein] <=> trans-Tetradec-2-enoyl-[acp]. (3R)-3-Hydroxytetradecanoyl-[acyl-carrier protein] <=> trans-Tetradec-2-enoyl-[acp] + H2O (R04568, EC 4.2.1.59). Catalysed by 3-hydroxyacyl-[acyl-carrier protein] dehydratase / trans-2-decenoyl-[acyl-carrier protein] isomerase: fabA; 3-hydroxyacyl-[acyl-carrier-protein] dehydratase: fabZ.
(24) trans-Tetradec-2-enoyl-[acp] <=> Tetradecanoyl-[acp]. Tetradecanoyl-[acp] + NAD+ <=> trans-Tetradec-2-enoyl-[acp] + NADH + H+ (R04966, EC 1.3.1.9). Catalysed by enoyl-[acyl-carrier protein] reductase / trans-2-enoyl-CoA reductase (NAD+): K08M4_17380, K08M4_37190.
(25) Tetradecanoyl-[acp] + Malonyl-[acyl-carrier protein] <=> 3-Oxohexadecanoyl-[acp]. Tetradecanoyl-[acp] + Malonyl-[acyl-carrier protein] <=> 3-Oxohexadecanoyl-[acp] + CO2 + Acyl-carrier protein (R04968, EC 2.3.1.179, 2.3.1.41). Catalysed by 3-oxoacyl-[acyl-carrier-protein] synthase I: fabF_2, fabB; 3-oxoacyl-[acyl-carrier-protein] synthase II: fabF_1, fabF_3.
(26) 3-Oxohexadecanoyl-[acp] <=> (3R)-3-Hydroxypalmitoyl-[acyl-carrier protein]. (3R)-3-Hydroxypalmitoyl-[acyl-carrier protein] + NADP+ <=> 3-Oxohexadecanoyl-[acp] + NADPH + H+ (R04543, EC 1.1.1.100). Catalysed by 3-oxoacyl-[acyl-carrier protein] reductase: fabG_1, fabG_2.
(27) (3R)-3-Hydroxypalmitoyl-[acyl-carrier protein] <=> trans-Hexadec-2-enoyl-[acp]. (3R)-3-Hydroxypalmitoyl-[acyl-carrier protein] <=> trans-Hexadec-2-enoyl-[acp] + H2O (R04544, EC 4.2.1.59). Catalysed by 3-hydroxyacyl-[acyl-carrier protein] dehydratase / trans-2-decenoyl-[acyl-carrier protein] isomerase: fabA; 3-hydroxyacyl-[acyl-carrier-protein] dehydratase: fabZ.
(28) trans-Hexadec-2-enoyl-[acp] <=> Hexadecanoyl-[acp]. Hexadecanoyl-[acp] + NAD+ <=> trans-Hexadec-2-enoyl-[acp] + NADH + H+ (R04969, EC 1.3.1.9). Catalysed by enoyl-[acyl-carrier protein] reductase / trans-2-enoyl-CoA reductase (NAD+): K08M4_17380, K08M4_37190.

beta-Oxidation (module M00087, complete in this genome):
(1) Palmitoyl-CoA <=> trans-Hexadec-2-enoyl-CoA. Palmitoyl-CoA + FAD <=> trans-Hexadec-2-enoyl-CoA + FADH2 (R01279, EC 1.3.99.-). Catalysed by acyl-CoA dehydrogenase: fadE_1 (K08M4_17390), fadE_2 (K08M4_22250).
(2) trans-Hexadec-2-enoyl-CoA <=> (S)-3-Hydroxyhexadecanoyl-CoA. (S)-3-Hydroxyhexadecanoyl-CoA <=> trans-Hexadec-2-enoyl-CoA + H2O (R04738, EC 4.2.1.17). Catalysed by 3-hydroxyacyl-CoA dehydrogenase / enoyl-CoA hydratase / 3-hydroxybutyryl-CoA epimerase: fadJ (K08M4_08690); 3-hydroxyacyl-CoA dehydrogenase / enoyl-CoA hydratase / 3-hydroxybutyryl-CoA epimerase / enoyl-CoA isomerase: fadB (K08M4_00160).
(3) (S)-3-Hydroxyhexadecanoyl-CoA <=> 3-Oxopalmitoyl-CoA. (S)-3-Hydroxyhexadecanoyl-CoA + NAD+ <=> 3-Oxopalmitoyl-CoA + NADH + H+ (R04737, EC 1.1.1.35). Catalysed by 3-hydroxyacyl-CoA dehydrogenase / enoyl-CoA hydratase / 3-hydroxybutyryl-CoA epimerase: fadJ; 3-hydroxyacyl-CoA dehydrogenase / enoyl-CoA hydratase / 3-hydroxybutyryl-CoA epimerase / enoyl-CoA isomerase: fadB.
(4) 3-Oxopalmitoyl-CoA <=> Tetradecanoyl-CoA + Acetyl-CoA. Tetradecanoyl-CoA + Acetyl-CoA <=> CoA + 3-Oxopalmitoyl-CoA (R03991, EC 2.3.1.16). Catalysed by acetyl-CoA acyltransferase: fadA (K08M4_00150), fadI (K08M4_08680).
(5) Tetradecanoyl-CoA <=> trans-Tetradec-2-enoyl-CoA. Tetradecanoyl-CoA + FAD <=> trans-Tetradec-2-enoyl-CoA + FADH2 (R03990, EC 1.3.99.-). Catalysed by acyl-CoA dehydrogenase: fadE_1, fadE_2.
(6) trans-Tetradec-2-enoyl-CoA <=> (S)-3-Hydroxytetradecanoyl-CoA. (S)-3-Hydroxytetradecanoyl-CoA <=> trans-Tetradec-2-enoyl-CoA + H2O (R04740, EC 4.2.1.17). Catalysed by 3-hydroxyacyl-CoA dehydrogenase / enoyl-CoA hydratase / 3-hydroxybutyryl-CoA epimerase: fadJ; 3-hydroxyacyl-CoA dehydrogenase / enoyl-CoA hydratase / 3-hydroxybutyryl-CoA epimerase / enoyl-CoA isomerase: fadB.
(7) (S)-3-Hydroxytetradecanoyl-CoA <=> 3-Oxotetradecanoyl-CoA. (S)-3-Hydroxytetradecanoyl-CoA + NAD+ <=> 3-Oxotetradecanoyl-CoA + NADH (R04739, EC 1.1.1.35). Catalysed by 3-hydroxyacyl-CoA dehydrogenase / enoyl-CoA hydratase / 3-hydroxybutyryl-CoA epimerase: fadJ; 3-hydroxyacyl-CoA dehydrogenase / enoyl-CoA hydratase / 3-hydroxybutyryl-CoA epimerase / enoyl-CoA isomerase: fadB.
(8) 3-Oxotetradecanoyl-CoA <=> Lauroyl-CoA + Acetyl-CoA. Lauroyl-CoA + Acetyl-CoA <=> CoA + 3-Oxotetradecanoyl-CoA (R03858, EC 2.3.1.16). Catalysed by acetyl-CoA acyltransferase: fadA, fadI.
(9) Lauroyl-CoA <=> 2-trans-Dodecenoyl-CoA. Lauroyl-CoA + FAD <=> 2-trans-Dodecenoyl-CoA + FADH2 (R03857, EC 1.3.99.-). Catalysed by acyl-CoA dehydrogenase: fadE_1, fadE_2.
(10) 2-trans-Dodecenoyl-CoA <=> (S)-3-Hydroxydodecanoyl-CoA. (S)-3-Hydroxydodecanoyl-CoA <=> 2-trans-Dodecenoyl-CoA + H2O (R04170, EC 4.2.1.17). Catalysed by 3-hydroxyacyl-CoA dehydrogenase / enoyl-CoA hydratase / 3-hydroxybutyryl-CoA epimerase: fadJ; 3-hydroxyacyl-CoA dehydrogenase / enoyl-CoA hydratase / 3-hydroxybutyryl-CoA epimerase / enoyl-CoA isomerase: fadB.
(11) (S)-3-Hydroxydodecanoyl-CoA <=> 3-Oxododecanoyl-CoA. (S)-3-Hydroxydodecanoyl-CoA + NAD+ <=> 3-Oxododecanoyl-CoA + NADH + H+ (R04741, EC 1.1.1.35). Catalysed by 3-hydroxyacyl-CoA dehydrogenase / enoyl-CoA hydratase / 3-hydroxybutyryl-CoA epimerase: fadJ; 3-hydroxyacyl-CoA dehydrogenase / enoyl-CoA hydratase / 3-hydroxybutyryl-CoA epimerase / enoyl-CoA isomerase: fadB.
(12) 3-Oxododecanoyl-CoA <=> Decanoyl-CoA + Acetyl-CoA. Decanoyl-CoA + Acetyl-CoA <=> CoA + 3-Oxododecanoyl-CoA (R04742, EC 2.3.1.16). Catalysed by acetyl-CoA acyltransferase: fadA, fadI.
(13) Decanoyl-CoA <=> trans-Dec-2-enoyl-CoA. Decanoyl-CoA + FAD <=> trans-Dec-2-enoyl-CoA + FADH2 (R04754, EC 1.3.99.-). Catalysed by acyl-CoA dehydrogenase: fadE_1, fadE_2.
(14) trans-Dec-2-enoyl-CoA <=> (S)-Hydroxydecanoyl-CoA. (S)-Hydroxydecanoyl-CoA <=> trans-Dec-2-enoyl-CoA + H2O (R04744, EC 4.2.1.17). Catalysed by 3-hydroxyacyl-CoA dehydrogenase / enoyl-CoA hydratase / 3-hydroxybutyryl-CoA epimerase: fadJ; 3-hydroxyacyl-CoA dehydrogenase / enoyl-CoA hydratase / 3-hydroxybutyryl-CoA epimerase / enoyl-CoA isomerase: fadB.
(15) (S)-Hydroxydecanoyl-CoA <=> 3-Oxodecanoyl-CoA. Reaction R04743. No gene is listed for this step.
(16) 3-Oxodecanoyl-CoA <=> Octanoyl-CoA + Acetyl-CoA. Octanoyl-CoA + Acetyl-CoA <=> CoA + 3-Oxodecanoyl-CoA (R03778, EC 2.3.1.16). Catalysed by acetyl-CoA acyltransferase: fadA, fadI.
(17) Octanoyl-CoA <=> trans-Oct-2-enoyl-CoA. Octanoyl-CoA + FAD <=> trans-Oct-2-enoyl-CoA + FADH2 (R03777, EC 1.3.99.-). Catalysed by acyl-CoA dehydrogenase: fadE_1, fadE_2.
(18) trans-Oct-2-enoyl-CoA <=> (S)-3-Hydroxyoctanoyl-CoA. (S)-3-Hydroxyoctanoyl-CoA <=> trans-Oct-2-enoyl-CoA + H2O (R04746, EC 4.2.1.17). Catalysed by 3-hydroxyacyl-CoA dehydrogenase / enoyl-CoA hydratase / 3-hydroxybutyryl-CoA epimerase: fadJ; 3-hydroxyacyl-CoA dehydrogenase / enoyl-CoA hydratase / 3-hydroxybutyryl-CoA epimerase / enoyl-CoA isomerase: fadB.
(19) (S)-3-Hydroxyoctanoyl-CoA <=> 3-Oxooctanoyl-CoA. (S)-3-Hydroxyoctanoyl-CoA + NAD+ <=> 3-Oxooctanoyl-CoA + NADH + H+ (R04745, EC 1.1.1.35). Catalysed by 3-hydroxyacyl-CoA dehydrogenase / enoyl-CoA hydratase / 3-hydroxybutyryl-CoA epimerase: fadJ; 3-hydroxyacyl-CoA dehydrogenase / enoyl-CoA hydratase / 3-hydroxybutyryl-CoA epimerase / enoyl-CoA isomerase: fadB.
(20) 3-Oxooctanoyl-CoA <=> Hexanoyl-CoA + Acetyl-CoA. Hexanoyl-CoA + Acetyl-CoA <=> CoA + 3-Oxooctanoyl-CoA (R04747, EC 2.3.1.16). Catalysed by acetyl-CoA acyltransferase: fadA, fadI.
(21) Hexanoyl-CoA <=> trans-Hex-2-enoyl-CoA. Hexanoyl-CoA + FAD <=> trans-Hex-2-enoyl-CoA + FADH2 (R04751, EC 1.3.99.-). Catalysed by acyl-CoA dehydrogenase: fadE_1, fadE_2.
(22) trans-Hex-2-enoyl-CoA <=> (S)-Hydroxyhexanoyl-CoA. (S)-Hydroxyhexanoyl-CoA <=> trans-Hex-2-enoyl-CoA + H2O (R04749, EC 4.2.1.17). Catalysed by 3-hydroxyacyl-CoA dehydrogenase / enoyl-CoA hydratase / 3-hydroxybutyryl-CoA epimerase: fadJ; 3-hydroxyacyl-CoA dehydrogenase / enoyl-CoA hydratase / 3-hydroxybutyryl-CoA epimerase / enoyl-CoA isomerase: fadB.
(23) (S)-Hydroxyhexanoyl-CoA <=> 3-Oxohexanoyl-CoA. (S)-Hydroxyhexanoyl-CoA + NAD+ <=> 3-Oxohexanoyl-CoA + NADH + H+ (R04748, EC 1.1.1.35). Catalysed by 3-hydroxyacyl-CoA dehydrogenase / enoyl-CoA hydratase / 3-hydroxybutyryl-CoA epimerase: fadJ; 3-hydroxyacyl-CoA dehydrogenase / enoyl-CoA hydratase / 3-hydroxybutyryl-CoA epimerase / enoyl-CoA isomerase: fadB.
(24) 3-Oxohexanoyl-CoA <=> Butanoyl-CoA + Acetyl-CoA. Acetyl-CoA + Butanoyl-CoA <=> CoA + 3-Oxohexanoyl-CoA (R01177, EC 2.3.1.16). Catalysed by acetyl-CoA acyltransferase: fadA, fadI.
(25) Butanoyl-CoA <=> Crotonoyl-CoA. Butanoyl-CoA + FAD <=> FADH2 + Crotonoyl-CoA (R01175, EC 1.3.99.-). Catalysed by acyl-CoA dehydrogenase: fadE_1, fadE_2.
(26) Crotonoyl-CoA <=> (S)-3-Hydroxybutanoyl-CoA. (S)-3-Hydroxybutanoyl-CoA <=> Crotonoyl-CoA + H2O (R03026, EC 4.2.1.17). Catalysed by 3-hydroxyacyl-CoA dehydrogenase / enoyl-CoA hydratase / 3-hydroxybutyryl-CoA epimerase: fadJ; 3-hydroxyacyl-CoA dehydrogenase / enoyl-CoA hydratase / 3-hydroxybutyryl-CoA epimerase / enoyl-CoA isomerase: fadB.
(27) (S)-3-Hydroxybutanoyl-CoA <=> Acetoacetyl-CoA. (S)-3-Hydroxybutanoyl-CoA + NAD+ <=> Acetoacetyl-CoA + NADH + H+ (R01975, EC 1.1.1.35). Catalysed by 3-hydroxyacyl-CoA dehydrogenase / enoyl-CoA hydratase / 3-hydroxybutyryl-CoA epimerase: fadJ; 3-hydroxyacyl-CoA dehydrogenase / enoyl-CoA hydratase / 3-hydroxybutyryl-CoA epimerase / enoyl-CoA isomerase: fadB.
(28) Acetoacetyl-CoA <=> Acetyl-CoA. 2 Acetyl-CoA <=> CoA + Acetoacetyl-CoA (R00238, EC 2.3.1.16). Catalysed by acetyl-CoA acyltransferase: fadA, fadI.

Tetrahydrofolate biosynthesis, GTP => THF (module M00126, complete in this genome):
(1) GTP <=> Formamidopyrimidine nucleoside triphosphate. GTP + H2O <=> Formamidopyrimidine nucleoside triphosphate (R00428, EC 3.5.4.16). Catalysed by GTP cyclohydrolase IA: K08M4_16470, K08M4_34580.
(2) Formamidopyrimidine nucleoside triphosphate <=> 2,5-Diaminopyrimidine nucleoside triphosphate. Formamidopyrimidine nucleoside triphosphate + H2O <=> 2,5-Diaminopyrimidine nucleoside triphosphate + Formate (R05046, EC 3.5.4.16). Catalysed by GTP cyclohydrolase IA: K08M4_16470, K08M4_34580.
(3) 2,5-Diaminopyrimidine nucleoside triphosphate <=> 2,5-Diamino-6-(5'-triphosphoryl-3',4'-trihydroxy-2'-oxopentyl)-amino-4-oxopyrimidine (R05048, EC 3.5.4.16). Catalysed by GTP cyclohydrolase IA: K08M4_16470, K08M4_34580.
(4) 2,5-Diamino-6-(5'-triphosphoryl-3',4'-trihydroxy-2'-oxopentyl)-amino-4-oxopyrimidine <=> 7,8-Dihydroneopterin 3'-triphosphate. 7,8-Dihydroneopterin 3'-triphosphate + H2O <=> 2,5-Diamino-6-(5'-triphosphoryl-3',4'-trihydroxy-2'-oxopentyl)-amino-4-oxopyrimidine (R04639, EC 3.5.4.16). Catalysed by GTP cyclohydrolase IA: K08M4_16470, K08M4_34580.
(5) 7,8-Dihydroneopterin 3'-triphosphate <=> Dihydroneopterin phosphate. 7,8-Dihydroneopterin 3'-triphosphate + H2O <=> Dihydroneopterin phosphate + Diphosphate (R04638, EC 3.6.1.67). Catalysed by dihydroneopterin triphosphate diphosphatase: nudB (K08M4_40850).
(6) Dihydroneopterin phosphate <=> 7,8-Dihydroneopterin. Reaction R04621. No gene is listed for this step.
* Alternative to steps 5-6: 7,8-Dihydroneopterin 3'-triphosphate <=> 7,8-Dihydroneopterin. 7,8-Dihydroneopterin 3'-triphosphate + 3 H2O <=> 7,8-Dihydroneopterin + 3 Orthophosphate (R04620, EC 3.1.3.1). Catalysed by alkaline phosphatase: phoB_1 (K08M4_09250).
(7) 7,8-Dihydroneopterin <=> 6-(Hydroxymethyl)-7,8-dihydropterin. 7,8-Dihydroneopterin <=> Glycolaldehyde + 6-(Hydroxymethyl)-7,8-dihydropterin (R03504, EC 4.1.2.25). Catalysed by 7,8-dihydroneopterin aldolase/epimerase/oxygenase: folB (K08M4_25630).
(8) 6-(Hydroxymethyl)-7,8-dihydropterin <=> 6-Hydroxymethyl-7,8-dihydropterin diphosphate. ATP + 6-(Hydroxymethyl)-7,8-dihydropterin <=> AMP + 6-Hydroxymethyl-7,8-dihydropterin diphosphate (R03503, EC 2.7.6.3). Catalysed by 2-amino-4-hydroxy-6-hydroxymethyldihydropteridine diphosphokinase: folK_1 (K08M4_05700), folK_2 (K08M4_16450), folK_3 (K08M4_25620).
(9) From the product of step 7: 6-(Hydroxymethyl)-7,8-dihydropterin <=> Dihydropteroate. 6-(Hydroxymethyl)-7,8-dihydropterin + 4-Aminobenzoate <=> Dihydropteroate + H2O (R03066, EC 2.5.1.15). Catalysed by dihydropteroate synthase: K08M4_06130.
(10) From the product of step 8: 6-Hydroxymethyl-7,8-dihydropterin diphosphate <=> Dihydropteroate. 6-Hydroxymethyl-7,8-dihydropterin diphosphate + 4-Aminobenzoate <=> Diphosphate + Dihydropteroate (R03067, EC 2.5.1.15). Catalysed by dihydropteroate synthase: K08M4_06130.
(11) Dihydropteroate <=> Dihydrofolate. ATP + Dihydropteroate + L-Glutamate <=> ADP + Orthophosphate + Dihydrofolate (R02237, EC 6.3.2.12, 6.3.2.17). Catalysed by dihydrofolate synthase / folylpolyglutamate synthase: folC (K08M4_09100).
(12) Dihydrofolate <=> Tetrahydrofolate. Tetrahydrofolate + NAD+ <=> Dihydrofolate + NADH + H+ (R00936, EC 1.5.1.3). Catalysed by dihydrofolate reductase: K08M4_25990; dihydromonapterin reductase / dihydrofolate reductase: folM (K08M4_16480). Alternatively: Tetrahydrofolate + NADP+ <=> Dihydrofolate + NADPH + H+ (R00939, EC 1.5.1.3). Catalysed by dihydrofolate reductase: K08M4_25990; dihydromonapterin reductase / dihydrofolate reductase: folM.

De novo purine biosynthesis, PRPP + glutamine => IMP (module M00048, complete in this genome):
(1) 5-Phospho-alpha-D-ribose 1-diphosphate + L-Glutamine <=> 5-Phosphoribosylamine. 5-Phosphoribosylamine + Diphosphate + L-Glutamate <=> L-Glutamine + 5-Phospho-alpha-D-ribose 1-diphosphate + H2O (R01072, EC 2.4.2.14). Catalysed by amidophosphoribosyltransferase: purF (K08M4_09130).
(2) 5-Phosphoribosylamine <=> 5'-Phosphoribosylglycinamide. ATP + 5-Phosphoribosylamine + Glycine <=> ADP + Orthophosphate + 5'-Phosphoribosylglycinamide (R04144, EC 6.3.4.13). Catalysed by phosphoribosylamine---glycine ligase: purD (K08M4_01720).
(3) 5'-Phosphoribosylglycinamide <=> 5'-Phosphoribosyl-N-formylglycinamide. 10-Formyltetrahydrofolate + 5'-Phosphoribosylglycinamide <=> Tetrahydrofolate + 5'-Phosphoribosyl-N-formylglycinamide (R04325, EC 2.1.2.2). Catalysed by phosphoribosylglycinamide formyltransferase 1: purN (K08M4_22220). Alternatively: Formate + ATP + 5'-Phosphoribosylglycinamide <=> ADP + Orthophosphate + 5'-Phosphoribosyl-N-formylglycinamide (R06974, EC 6.3.1.21). Catalysed by phosphoribosylglycinamide formyltransferase 2: purT (K08M4_12980).
(4) 5'-Phosphoribosyl-N-formylglycinamide <=> 2-(Formamido)-N1-(5'-phosphoribosyl)acetamidine. ATP + 5'-Phosphoribosyl-N-formylglycinamide + L-Glutamine + H2O <=> ADP + Orthophosphate + 2-(Formamido)-N1-(5'-phosphoribosyl)acetamidine + L-Glutamate (R04463, EC 6.3.5.3). Catalysed by phosphoribosylformylglycinamidine synthase: purL (K08M4_23300).
(5) 2-(Formamido)-N1-(5'-phosphoribosyl)acetamidine <=> Aminoimidazole ribotide. ATP + 2-(Formamido)-N1-(5'-phosphoribosyl)acetamidine <=> ADP + Orthophosphate + Aminoimidazole ribotide (R04208, EC 6.3.3.1). Catalysed by phosphoribosylformylglycinamidine cyclo-ligase: purM (K08M4_22210).
(6) Aminoimidazole ribotide <=> 5-Carboxyamino-1-(5-phospho-D-ribosyl)imidazole. ATP + Aminoimidazole ribotide + HCO3- <=> ADP + Orthophosphate + 5-Carboxyamino-1-(5-phospho-D-ribosyl)imidazole (R07404, EC 6.3.4.18). Catalysed by 5-(carboxyamino)imidazole ribonucleotide synthase: purK (K08M4_29460).
(7) 5-Carboxyamino-1-(5-phospho-D-ribosyl)imidazole <=> 1-(5-Phospho-D-ribosyl)-5-amino-4-imidazolecarboxylate (R07405, EC 5.4.99.18). Catalysed by 5-(carboxyamino)imidazole ribonucleotide mutase: purE (K08M4_29450).
(8) 1-(5-Phospho-D-ribosyl)-5-amino-4-imidazolecarboxylate <=> 1-(5'-Phosphoribosyl)-5-amino-4-(N-succinocarboxamide)-imidazole. ATP + 1-(5-Phospho-D-ribosyl)-5-amino-4-imidazolecarboxylate + L-Aspartate <=> ADP + Orthophosphate + 1-(5'-Phosphoribosyl)-5-amino-4-(N-succinocarboxamide)-imidazole (R04591, EC 6.3.2.6). Catalysed by phosphoribosylaminoimidazole-succinocarboxamide synthase: purC (K08M4_11980).
(9) 1-(5'-Phosphoribosyl)-5-amino-4-(N-succinocarboxamide)-imidazole <=> 1-(5'-Phosphoribosyl)-5-amino-4-imidazolecarboxamide. 1-(5'-Phosphoribosyl)-5-amino-4-(N-succinocarboxamide)-imidazole <=> Fumarate + 1-(5'-Phosphoribosyl)-5-amino-4-imidazolecarboxamide (R04559, EC 4.3.2.2). Catalysed by adenylosuccinate lyase: purB_1 (K08M4_19110), purB_2 (K08M4_19430).
(10) 1-(5'-Phosphoribosyl)-5-amino-4-imidazolecarboxamide <=> 1-(5'-Phosphoribosyl)-5-formamido-4-imidazolecarboxamide. 10-Formyltetrahydrofolate + 1-(5'-Phosphoribosyl)-5-amino-4-imidazolecarboxamide <=> Tetrahydrofolate + 1-(5'-Phosphoribosyl)-5-formamido-4-imidazolecarboxamide (R04560, EC 2.1.2.3). Catalysed by phosphoribosylaminoimidazolecarboxamide formyltransferase / IMP cyclohydrolase: purH (K08M4_01730).
(11) 1-(5'-Phosphoribosyl)-5-formamido-4-imidazolecarboxamide <=> IMP. IMP + H2O <=> 1-(5'-Phosphoribosyl)-5-formamido-4-imidazolecarboxamide (R01127, EC 3.5.4.10). Catalysed by phosphoribosylaminoimidazolecarboxamide formyltransferase / IMP cyclohydrolase: purH.

Pentose phosphate pathway (Pentose phosphate cycle) (module M00004, complete in this genome):
(1) beta-D-Glucose 6-phosphate <=> D-Glucono-1,5-lactone 6-phosphate. beta-D-Glucose 6-phosphate + NADP+ <=> D-Glucono-1,5-lactone 6-phosphate + NADPH + H+ (R02736, EC 1.1.1.363, 1.1.1.49). Catalysed by glucose-6-phosphate 1-dehydrogenase: zwf (K08M4_16200). Alternatively: beta-D-Glucose 6-phosphate + NAD+ <=> D-Glucono-1,5-lactone 6-phosphate + NADH + H+ (R10907, EC 1.1.1.363). Catalysed by glucose-6-phosphate 1-dehydrogenase: zwf.
(2) D-Glucono-1,5-lactone 6-phosphate <=> 6-Phospho-D-gluconate. D-Glucono-1,5-lactone 6-phosphate + H2O <=> 6-Phospho-D-gluconate (R02035, EC 3.1.1.31). Catalysed by 6-phosphogluconolactonase: pgl_2 (K08M4_16190).
(3) 6-Phospho-D-gluconate <=> D-Ribulose 5-phosphate. 6-Phospho-D-gluconate + NADP+ <=> D-Ribulose 5-phosphate + CO2 + NADPH + H+ (R01528, EC 1.1.1.44). Catalysed by 6-phosphogluconate dehydrogenase: gndA_1 (K08M4_16180), gndA_2 (K08M4_33780). Alternatively: 6-Phospho-D-gluconate + NAD+ <=> D-Ribulose 5-phosphate + CO2 + NADH + H+ (R10221, EC 1.1.1.343). Catalysed by 6-phosphogluconate dehydrogenase: gndA_1, gndA_2.
(4) D-Ribulose 5-phosphate <=> D-Xylulose 5-phosphate (R01529, EC 5.1.3.1). Catalysed by ribulose-phosphate 3-epimerase: rpe_1 (K08M4_02520).
(5) From the product of step 3: D-Ribulose 5-phosphate <=> D-Ribose 5-phosphate. D-Ribose 5-phosphate <=> D-Ribulose 5-phosphate (R01056, EC 5.3.1.6). Catalysed by ribose 5-phosphate isomerase A: rpiA_1 (K08M4_04680), rpiA_2 (K08M4_28140).
(6) D-Ribose 5-phosphate + D-Xylulose 5-phosphate <=> Sedoheptulose 7-phosphate + D-Glyceraldehyde 3-phosphate. Sedoheptulose 7-phosphate + D-Glyceraldehyde 3-phosphate <=> D-Ribose 5-phosphate + D-Xylulose 5-phosphate (R01641, EC 2.2.1.1). Catalysed by transketolase: tktA_1 (K08M4_04530), tktA_2 (K08M4_28130), tktA_3 (K08M4_34320).
(7) Sedoheptulose 7-phosphate + D-Glyceraldehyde 3-phosphate <=> D-Erythrose 4-phosphate + D-Fructose 6-phosphate (R08575, EC 2.2.1.2). Catalysed by transaldolase: talB (K08M4_28120), tal (K08M4_34330).
(8) D-Erythrose 4-phosphate + D-Xylulose 5-phosphate <=> D-Fructose 6-phosphate + D-Glyceraldehyde 3-phosphate. D-Fructose 6-phosphate + D-Glyceraldehyde 3-phosphate <=> D-Erythrose 4-phosphate + D-Xylulose 5-phosphate (R01067, EC 2.2.1.1). Catalysed by transketolase: tktA_1, tktA_2, tktA_3.
(9) D-Fructose 6-phosphate <=> alpha-D-Glucose 6-phosphate. alpha-D-Glucose 6-phosphate <=> D-Fructose 6-phosphate (R13199, EC 5.3.1.9). Catalysed by glucose-6-phosphate isomerase: pgi (K08M4_26850).
(10) alpha-D-Glucose 6-phosphate <=> beta-D-Glucose 6-phosphate (R02739, EC 5.1.3.15, 5.3.1.9). Catalysed by glucose-6-phosphate 1-epimerase: yeaD (K08M4_09310); glucose-6-phosphate isomerase: pgi.

Citrate cycle (TCA cycle, Krebs cycle) (module M00009, complete in this genome):
(1) Acetyl-CoA + Oxaloacetate <=> Citrate. Citrate + CoA <=> Acetyl-CoA + H2O + Oxaloacetate (R00351, EC 2.3.3.1, 2.3.3.5). Catalysed by citrate synthase: gltA (K08M4_21290); 2-methylcitrate synthase: prpC (K08M4_16080).
(2) Citrate <=> Isocitrate. Citrate <=> cis-Aconitate + H2O (R01325, EC 4.2.1.3). Catalysed by aconitate hydratase 2 / 2-methylisocitrate dehydratase: acnB (K08M4_05780). Then: Isocitrate <=> cis-Aconitate + H2O (R01900, EC 4.2.1.3). Catalysed by aconitate hydratase 2 / 2-methylisocitrate dehydratase: acnB. Alternatively: Citrate <=> Isocitrate (R01324, EC 4.2.1.3). Catalysed by aconitate hydratase 2 / 2-methylisocitrate dehydratase: acnB.
(3) Isocitrate <=> 2-Oxoglutarate. Isocitrate + NADP+ <=> Oxalosuccinate + NADPH + H+ (R01899, EC 1.1.1.42). Catalysed by isocitrate dehydrogenase: icd2 (K08M4_10700). Then: Oxalosuccinate <=> 2-Oxoglutarate + CO2 (R00268, EC 1.1.1.42). Catalysed by isocitrate dehydrogenase: icd2. Alternatively: Isocitrate + NADP+ <=> 2-Oxoglutarate + CO2 + NADPH + H+ (R00267, EC 1.1.1.42). Catalysed by isocitrate dehydrogenase: icd2.
(4) 2-Oxoglutarate + Enzyme N6-(lipoyl)lysine => [Dihydrolipoyllysine-residue succinyltransferase] S-succinyldihydrolipoyllysine. 2-Oxoglutarate + Thiamin diphosphate <=> 3-Carboxy-1-hydroxypropyl-ThPP + CO2 (R00621, EC 1.2.4.2). Catalysed by 2-oxoglutarate dehydrogenase E1 component: sucA (K08M4_21240). Then: 3-Carboxy-1-hydroxypropyl-ThPP + Enzyme N6-(lipoyl)lysine <=> [Dihydrolipoyllysine-residue succinyltransferase] S-succinyldihydrolipoyllysine + Thiamin diphosphate (R03316, EC 1.2.4.2). Catalysed by 2-oxoglutarate dehydrogenase E1 component: sucA. Alternatively: 2-Oxoglutarate + Enzyme N6-(lipoyl)lysine <=> [Dihydrolipoyllysine-residue succinyltransferase] S-succinyldihydrolipoyllysine + CO2 (R01700, EC 1.2.4.2). Catalysed by 2-oxoglutarate dehydrogenase E1 component: sucA.
(5) [Dihydrolipoyllysine-residue succinyltransferase] S-succinyldihydrolipoyllysine => Succinyl-CoA + Enzyme N6-(dihydrolipoyl)lysine. Succinyl-CoA + Enzyme N6-(dihydrolipoyl)lysine <=> CoA + [Dihydrolipoyllysine-residue succinyltransferase] S-succinyldihydrolipoyllysine (R02570, EC 2.3.1.61). Catalysed by 2-oxoglutarate dehydrogenase E2 component (dihydrolipoamide succinyltransferase): sucB (K08M4_21230).
(6) Enzyme N6-(dihydrolipoyl)lysine <=> Enzyme N6-(lipoyl)lysine. Enzyme N6-(dihydrolipoyl)lysine + NAD+ <=> Enzyme N6-(lipoyl)lysine + NADH + H+ (R07618, EC 1.8.1.4). Catalysed by dihydrolipoyl dehydrogenase: K08M4_02390, K08M4_05610.
(7) Succinyl-CoA <=> Succinate. ATP + Succinate + CoA <=> ADP + Orthophosphate + Succinyl-CoA (R00405, EC 6.2.1.5). Catalysed by succinyl-CoA synthetase alpha subunit: sucD (K08M4_21210); succinyl-CoA synthetase beta subunit: sucC (K08M4_21220).
